AGORA 1.03 Neisseria cinerea ATCC 14685: Biotin metabolism
Organism: Neisseria cinerea ATCC 14685
14 reactions and 8 genes.

reaction | equation | compartment | EC | gene rule | PMID
BTNCLi: biotin-carboxyl-carrier-protein:carbon-dioxide ligase (ADP-forming) | Holocarboxylase (biotin covalent bound to Lys residue of apoC) + ATP + Bicarbonate → ADP + Carboxybiotin-carboxyl-carrier protein + H+ + phosphate | cytosol | - | g.2181.peg.470 and unknown gene and g.2181.peg.608 and unknown gene | -
MALCOACD: Malonyl-CoA condensation catalyzed by FabH | H+ + Malonyl-[acyl-carrier protein] + Malonyl-CoA methyl ester → 3-ketoglutaryl-ACP methyl ester + CO2 + CoA | cytosol | - | 546262.4.peg.1203 | -
3OAACPR1: 3-ketoacyl-ACP-reductase (FabG) | 3-ketoglutaryl-ACP methyl ester + H+ + NADPH → 3-hydroxyglutaryl-ACP methyl ester + NADP+ | cytosol | - | 546262.4.peg.1203 | -
3HACPR1: 3-hydroxyacyl-ACP-dehydratase (FabZ) | 3-hydroxyglutaryl-ACP methyl ester → Enoylglutaryl-ACP methyl ester + H2O | cytosol | - | 546262.4.peg.1203 | -
EACPR1: Enoyl-ACP-reductase (FabI) | Enoylglutaryl-ACP methyl ester + H+ + NADPH → Glutaryl-ACP methyl ester + NADP+ | cytosol | - | 546262.4.peg.1203 | -
GACPCD: Glutaryl-ACP condensation catalyzed by FabB or FabF | Glutaryl-ACP methyl ester + H+ + Malonyl-[acyl-carrier protein] → 3-ketopimeloyl-ACP methyl ester + acyl carrier protein + CO2 | cytosol | - | 546262.4.peg.1203 | -
3OAACPR2: 3-ketoacyl-ACP-reductase (FabG) | 3-ketopimeloyl-ACP methyl ester + H+ + NADPH → 3-hydroxypimeloyl-ACP methyl ester + NADP+ | cytosol | - | 546262.4.peg.1203 | -
3HACPR2: 3-hydroxyacyl-ACP-dehydratase (FabZ) | 3-hydroxypimeloyl-ACP methyl ester → Enoylpimeloyl-ACP methyl ester + H2O | cytosol | - | 546262.4.peg.1203 | -
EACPR2: Enoyl-ACP-reductase (FabI) | Enoylpimeloyl-ACP methyl ester + H+ + NADPH → NADP+ + Pimeloyl-ACP methyl ester | cytosol | - | 546262.4.peg.1203 | -
PMACPME: Cleavage of ester from pimeloyl-ACP methyl ester (BioH) | H2O + Pimeloyl-ACP methyl ester → H+ + methanol + Pimeloyl-ACP | cytosol | - | 546262.4.peg.1204 | -
AOXSr2: 8-amino-7-oxononanoate synthase (pimeloyl-ACP) | L-alanine + H+ + Pimeloyl-ACP ⇌ 8-Amino-7-oxononanoate + acyl carrier protein + CO2 | cytosol | 2.3.1.47 | - | -
AMAOTr: adenosylmethionine-8-amino-7-oxononanoate transaminase | 8-Amino-7-oxononanoate + S-Adenosyl-L-methionine ⇌ S-Adenosyl-4-methylthio-2-oxobutanoate + 7,8-Diaminononanoate | cytosol | 2.6.1.62 | 546262.4.peg.469 | -
DBTS: dethiobiotin synthase | ATP + CO2 + 7,8-Diaminononanoate → ADP + Dethiobiotin + 3 H+ + phosphate | cytosol | 6.3.3.3 | 546262.4.peg.1960 or 546262.4.peg.468 | -
BTS4: Biotin synthase | S-Adenosyl-L-methionine + Dethiobiotin + Sulfur → Biotin + 5-Deoxyadenosine + H+ + L-methionine | cytosol | 2.8.1.6 | 546262.4.peg.433 | -